SRR9274990.asm1 (Gibbons-Lab/2021_microbiome_course_data): Oxidative Phosphorylation
Organism: an organism or community that the file does not name
13 reactions and 18 genes.
The model file names no subsystems; reactions are grouped by the subsystem or pathway that their identifiers have in BiGG, VMH, KEGG or MetaCyc, so a group may be only a fragment of its pathway.

- ADP [cytosol] + 4 H+ [periplasm] + Phosphate [cytosol] <-> ATP [cytosol] + H2O [cytosol] + 3 H+ [cytosol]. ATP synthase (four protons for one ATP) (periplasm) (EC 3.6.3.14), encoded by (k141_19_79 and k141_19_83 and k141_19_85) or (k141_19_83 and k141_19_84 and k141_19_85) or (k141_19_79 and k141_19_83 and k141_19_84 and k141_19_85).
- ATP [cytosol] + Calcium [extracellular space] + H2O [cytosol] -> ADP [cytosol] + Calcium [cytosol] + H+ [cytosol] + Phosphate [cytosol]. Calcium transport via ABC system (EC 3.6.3.8), encoded by k141_14_1 or k141_28_137.
- 2 H+ [cytosol] + Menaquinol 8 [cytosol] + 0.5 O2 [cytosol] -> H2O [cytosol] + 2 H+ [periplasm] + Menaquinone 8 [cytosol]. Cytochrome oxidase bd (menaquinol-8: 2 protons) (periplasm), encoded by k141_0_2 and k141_7_16.
- 4 H+ [cytosol] + 0.5 O2 [cytosol] + Ubiquinol-8 [cytosol] -> H2O [cytosol] + 4 H+ [periplasm] + Ubiquinone-8 [cytosol]. Cytochrome oxidase bo3 (ubiquinol-8: 4 protons) (periplasm), no gene assigned.
- H+ + Nicotinamide adenine dinucleotide - reduced + Ubiquinone-8 -> Nicotinamide adenine dinucleotide + Ubiquinol-8 in the cytosol. NADH dehydrogenase (ubiquinone-8 ), encoded by k141_31_14.
- H+ + Nicotinamide adenine dinucleotide phosphate - reduced + Ubiquinone-8 -> Nicotinamide adenine dinucleotide phosphate + Ubiquinol-8 in the cytosol. NADPH Quinone Reductase (Ubiquinone-8), encoded by k141_31_14.
- Nicotinamide adenine dinucleotide + Nicotinamide adenine dinucleotide phosphate - reduced -> Nicotinamide adenine dinucleotide - reduced + Nicotinamide adenine dinucleotide phosphate in the cytosol. NAD transhydrogenase (EC 1.6.1.1, 1.6.1.2, 1.6.1.3), encoded by k141_23_10 or (k141_23_10 and k141_23_8) or (k141_23_10 and k141_23_8 and k141_23_9).
- ATP + Phosphate -> ADP + Diphosphate in the cytosol. Polyphosphate kinase, encoded by k141_46_88 or k141_8_33.
- ATP + Diphosphate -> ADP + Inorganic triphosphate in the cytosol. Polyphosphate kinase, encoded by k141_46_88 or k141_8_33.
- Flavin adenine dinucleotide reduced + Ubiquinone-8 -> Flavin adenine dinucleotide oxidized + Ubiquinol-8 in the cytosol. Succinate dehyrdogenase, encoded by k141_36_27.
- Ubiquinol-8 [cytosol] + Tetrathionate [periplasm] -> 2 H+ [periplasm] + Ubiquinone-8 [cytosol] + 2 Thiosulfate [periplasm]. Tetrathionate Dehydrogenase ubiquinone 8  periplasm, no gene assigned.
- 2 H+ [periplasm] + Nicotinamide adenine dinucleotide - reduced [cytosol] + Nicotinamide adenine dinucleotide phosphate [cytosol] -> 2 H+ [cytosol] + Nicotinamide adenine dinucleotide [cytosol] + Nicotinamide adenine dinucleotide phosphate - reduced [cytosol]. NAD(P) transhydrogenase (periplasm) (EC 1.6.1.1), encoded by k141_23_10 and k141_23_8.
- H+ + Nicotinamide adenine dinucleotide phosphate - reduced + Oxidized thioredoxin -> Nicotinamide adenine dinucleotide phosphate + Reduced thioredoxin in the cytosol. Thioredoxin reductase (NADPH) (EC 1.6.4.5, 1.8.1.9), encoded by k141_42_4 or k141_44_10 or k141_44_50 or (k141_42_4 and k141_44_10).